Organism: Bos taurus
Category: Metabolic

## Description
A triglyceride (TG, triacylglycerol, TAG, or triacylglyceride) is an ester derived from glycerol and three fatty acids. Triglycerides are the main constituents of body fat in humans and other animals, as well as vegetable fat. They are also present in the blood to enable the bidirectional transference of adipose fat and blood glucose from the liver, and are a major component of human skin oils (Wikipedia). De novo biosynthesis of triglycerides is also known as the phosphatidic acid pathway, and it is mainly associated with the liver and adipose tissue. All membrane-localized enzymes are coloured dark green in the image. First, dihydroxyacetone phosphate (or glycerone phosphate) from glycolysis is used by the cytosolic enzyme glycerol-3-phosphate dehydrogenase [NAD(+)] to synthesize sn-glycerol 3-phosphate. Second, the mitochondrial outer membrane enzyme glycerol-3-phosphate acyltransferase esterifies an acyl-group to the sn-1 position of sn-glycerol 3-phosphate to form 1-acyl-sn-glycerol 3-phosphate (lysophosphatidic acid or LPA). The next three steps are localized to the endoplasmic reticulum membrane. The enzyme 1-acyl-sn-glycerol-3-phosphate acyltransferase converts LPA into phosphatidic acid (1,2-diacyl-sn-glycerol 3-phosphate) by esterifying an acyl-group to the sn-2 position of the glycerol backbone. Next, magnesium-dependent phosphatidate phosphatase catalyzes the conversion of phosphatidic acid into diacylglycerol. Last, the enzyme diacylglycerol O-acyltransferase synthesizes triacylglycerol from diacylglycerol and a fatty acyl-CoA.

## Steps
1. NADH + Dihydroxyacetone phosphate + Hydrogen Ion => NAD + Glycerol 3-phosphate; catalysed by Glycerol-3-phosphate dehydrogenase [NAD(+)], cytoplasmic (GPD1)
2. Linoleoyl-CoA + Glycerol 3-phosphate => Coenzyme A + LPA(18:2(9Z,12Z)/0:0); catalysed by Dihydroxyacetone phosphate acyltransferase (GNPAT)
3. Transport: LPA(18:2(9Z,12Z)/0:0) [Mitochondrial Outer Membrane] => LPA(18:2(9Z,12Z)/0:0) [Endoplasmic Reticulum Membrane]
4. LPA(18:2(9Z,12Z)/0:0) + Eicosadienoyl-CoA => Coenzyme A + PA(18:2(9Z,12Z)/20:2(11Z,14Z)); catalysed by 1-acyl-sn-glycerol-3-phosphate acyltransferase alpha (AGPAT1)
5. Water + PA(18:2(9Z,12Z)/20:2(11Z,14Z)) => Phosphate + DG(18:2(9Z,12Z)/20:2(11Z,14Z)/0:0); catalysed by Lipin 1 (LPIN1)
6. Arachidonyl-CoA + DG(18:2(9Z,12Z)/20:2(11Z,14Z)/0:0) => Coenzyme A + TG(18:2(9Z,12Z)/20:2(11Z,14Z)/20:4(5Z,8Z,11Z,14Z)); catalysed by Diacylglycerol O-acyltransferase 1 (DGAT1)

## Linked pathways
Glycolysis via Dihydroxyacetone phosphate

## Proteins
Glycerol-3-phosphate dehydrogenase [NAD(+)], cytoplasmic (GPD1, Q5EA88); Dihydroxyacetone phosphate acyltransferase (GNPAT, A4IF87); Lipin 1 (LPIN1, E1BPE8); Diacylglycerol O-acyltransferase 1 (DGAT1, Q8MK44); 1-acyl-sn-glycerol-3-phosphate acyltransferase alpha (AGPAT1, Q95JH2)

## Metabolites
Arachidonyl-CoA; Coenzyme A; DG(18:2(9Z,12Z)/20:2(11Z,14Z)/0:0); Dihydroxyacetone phosphate; Eicosadienoyl-CoA; Glycerol 3-phosphate; Hydrogen Ion; LPA(18:2(9Z,12Z)/0:0); Linoleoyl-CoA; NAD; NADH; PA(18:2(9Z,12Z)/20:2(11Z,14Z)); Phosphate; TG(18:2(9Z,12Z)/20:2(11Z,14Z)/20:4(5Z,8Z,11Z,14Z)); Water

Pathway: De Novo Triacylglycerol Biosynthesis TG(18:2(9Z,12Z)/20:2(11Z,14Z)/20:4(5Z,8Z,11Z,14Z)) (SMP0075494, PW076510)